A KEGG organism pathway
Organism: Streptococcus suis JS14 (serotype 14) (Prokaryotes > Bacteria > Bacilli > Streptococcus)
Projected from a reference pathway through KEGG orthologs, so not all of it need apply to this organism.

## Genes
SSUJS14_1835: UDP-N-acetylmuramyl pentapeptide phosphotransferase/UDP-N-acetylglucosamine-1-phosphate transferase [K02851; EC 2.7.8.33, 2.7.8.35]

The pathway described above: O-Antigen repeat unit biosynthesis - Streptococcus suis JS14 (serotype 14)
KEGG pathway sui00542
Class: Metabolism > Glycan biosynthesis and metabolism

O-antigen is a repetitive glycan polymer synthesized as the most variable part in the lipopolysaccharide (LPS) biosynthesis (map00541). Structural diversity of O-antigen repeat units results from genetic diversity as summarized here for completely sequenced Escherichia coli genomes, many of which are for pathogenic strains.
